Reactions with no subsystem in Escherichia coli O25:H4 (genome 2067421.3) (part 2 of 5)
Subsystem of BiGGr 2067421_3, a genome-scale metabolic model of Escherichia coli O25:H4 (genome 2067421.3). It holds 579 reactions and 255 genes.

116. Glutaredoxin reductase (__Ecoli_panGEMs__GRXR)
   Glutaredoxin (oxidized) + 2 glutathionate(1-) → Glutaredoxin (reduced) + glutathione disulfide(2-)  (cytosol)
   Genes: MGNJPJKJ_02874 or MGNJPJKJ_00099 or MGNJPJKJ_02254 or MGNJPJKJ_03214

117. Ribonucleoside-diphosphate reductase (CDP) (glutaredoxin) (__Ecoli_panGEMs__RNDR3b)
   CDP(3-) + Glutaredoxin (reduced) → dCDP(3-) + Glutaredoxin (oxidized) + H2O  (cytosol)
   Genes: (MGNJPJKJ_03214 and MGNJPJKJ_01167 and MGNJPJKJ_01166) or (MGNJPJKJ_01167 and MGNJPJKJ_01166 and MGNJPJKJ_00099) or (MGNJPJKJ_01167 and MGNJPJKJ_01166 and MGNJPJKJ_02874) or (MGNJPJKJ_01167 and MGNJPJKJ_01166 and MGNJPJKJ_02254)

118. Ribonucleoside-diphosphate reductase (UDP) (glutaredoxin) (__Ecoli_panGEMs__RNDR4b)
   Glutaredoxin (reduced) + UDP(3-) → dUDP(3-) + Glutaredoxin (oxidized) + H2O  (cytosol)
   Genes: (MGNJPJKJ_03214 and MGNJPJKJ_01167 and MGNJPJKJ_01166) or (MGNJPJKJ_01167 and MGNJPJKJ_01166 and MGNJPJKJ_00099) or (MGNJPJKJ_01167 and MGNJPJKJ_01166 and MGNJPJKJ_02254) or (MGNJPJKJ_01167 and MGNJPJKJ_01166 and MGNJPJKJ_02874)

119. Phosphoadenylyl-sulfate reductase (glutaredoxin) (__Ecoli_panGEMs__PAPSR2)
   Glutaredoxin (reduced) + 3'-phosphonato-5'-adenylyl sulfate(4-) → Glutaredoxin (oxidized) + 2 hydron + adenosine 3',5'-bismonophosphate(4-) + sulfite  (cytosol)
   Genes: (MGNJPJKJ_00099 and MGNJPJKJ_01079) or (MGNJPJKJ_03214 and MGNJPJKJ_01079) or (MGNJPJKJ_02874 and MGNJPJKJ_01079) or (MGNJPJKJ_02254 and MGNJPJKJ_01079)

120. CDP-diacylglycerol synthetase (n-C18:1) (__Ecoli_panGEMs__DASYN181)
   CTP(4-) + hydron + 1,2-dioctadec-11-enoyl-sn-glycerol 3-phosphate → CDP-1,2-dioctadec-11-enoylglycerol + diphosphate(3-)  (cytosol)
   Genes: MGNJPJKJ_03868

121. CDP-Diacylglycerol pyrophostatase (n-C18:1) (__Ecoli_panGEMs__CDAPPA181)
   CDP-1,2-dioctadec-11-enoylglycerol + H2O → cytidine 5'-monophosphate(2-) + 2 hydron + 1,2-dioctadec-11-enoyl-sn-glycerol 3-phosphate  (cytosol)
   Genes: MGNJPJKJ_04619

122. Phosphatidate phosphatase (n-C18:1) (__Ecoli_panGEMs__PAPA181)
   H2O + 1,2-dioctadec-11-enoyl-sn-glycerol 3-phosphate → 1,2-di-[(11Z)-octadecenoyl]glycerol + phosphate  (cytosol)
   Genes: MGNJPJKJ_02509

123. Diacylglycerol kinase (n-C18:1) (__Ecoli_panGEMs__DAGK181)
   1,2-di-[(11Z)-octadecenoyl]glycerol + ATP(4-) → ADP(3-) + hydron + 1,2-dioctadec-11-enoyl-sn-glycerol 3-phosphate  (cytosol)
   Genes: MGNJPJKJ_04485

124. Enoyl-[acyl-carrier-protein] reductase (NADH) (n-C14:1) (__Ecoli_panGEMs__EAR141x)
   hydron + NADH(2-) + Trans-3-cis-7-myristoleoyl-[acyl-carrier protein] → NAD(1-) + Cis-tetradec-7-enoyl-[acyl-carrier protein] (n-C14:1)  (cytosol)
   Genes: MGNJPJKJ_02498

125. Fatty-acyl-ACP hydrolase (__Ecoli_panGEMs__FA141ACPHi)
   H2O + Cis-tetradec-7-enoyl-[acyl-carrier protein] (n-C14:1) → Acyl carrier protein + hydron + myristoleate  (cytosol)
   Genes: MGNJPJKJ_03638

126. Enoyl-[acyl-carrier-protein] reductase (NADPH) (n-C18:1) (__Ecoli_panGEMs__EAR181y)
   hydron + NADPH(4-) + Trans-3-cis-11-vacceoyl-[acyl-carrier protein] → NADP(3-) + Cis-octadec-11-enoyl-[acyl-carrier protein] (n-C18:1)  (cytosol)
   Genes: MGNJPJKJ_02498

127. 3-oxoacyl-[acyl-carrier-protein] reductase (n-C14:0) (__Ecoli_panGEMs__3OAR140)
   3-Oxotetradecanoyl-[acyl-carrier protein] + hydron + NADPH(4-) ⇌ (R)-3-Hydroxytetradecanoyl-[acyl-carrier protein] + NADP(3-)  (cytosol)
   Genes: MGNJPJKJ_02846

128. UDP-3-O-(3-hydroxymyristoyl)glucosamine acyltransferase (__Ecoli_panGEMs__U23GAAT)
   (R)-3-Hydroxytetradecanoyl-[acyl-carrier protein] + UDP-3-O-[(3R)-3-hydroxytetradecanoyl]-alpha-D-glucosamine(1-) → Acyl carrier protein + hydron + UDP-2,3-bis(3-hydroxytetradecanoyl)glucosamine  (cytosol)
   Genes: MGNJPJKJ_03864

129. UDP-sugar hydrolase (__Ecoli_panGEMs__USHD)
   H2O + UDP-2,3-bis(3-hydroxytetradecanoyl)glucosamine → 2 hydron + lipid X(2-) + uridine 5'-monophosphate(2-)  (cytosol)
   Genes: MGNJPJKJ_03517

130. CDP-diacylglycerol synthetase (n-C14:0) (__Ecoli_panGEMs__DASYN140)
   CTP(4-) + hydron + 1,2-dimyrsitoylphosphatidate(2-) → CDP-1,2-ditetradecanoylglycerol + diphosphate(3-)  (cytosol)
   Genes: MGNJPJKJ_03868

131. Phosphatidylserine syntase (n-C14:0) (__Ecoli_panGEMs__PSSA140)
   CDP-1,2-ditetradecanoylglycerol + L-serine → cytidine 5'-monophosphate(2-) + hydron + Phosphatidylserine (ditetradecanoyl, n-C14:0)  (cytosol)
   Genes: MGNJPJKJ_01217

132. Phosphatidylserine decarboxylase (n-C14:0) (__Ecoli_panGEMs__PSD140)
   hydron + Phosphatidylserine (ditetradecanoyl, n-C14:0) → CO2 + Phosphatidylethanolamine (ditetradecanoyl, n-C14:0)  (cytosol)
   Genes: MGNJPJKJ_04334

133. CDP-diacylglycerol synthetase (n-C18:0) (__Ecoli_panGEMs__DASYN180)
   CTP(4-) + hydron + 1,2-dioctadecanoyl-sn-glycerol 3-phosphate → CDP-1,2-dioctadecanoylglycerol + diphosphate(3-)  (cytosol)
   Genes: MGNJPJKJ_03868

134. Phosphatidylglycerol synthase (n-C18:0) (__Ecoli_panGEMs__PGSA180)
   CDP-1,2-dioctadecanoylglycerol + sn-glycerol 3-phosphate(2-) → cytidine 5'-monophosphate(2-) + hydron + Phosphatidylglycerophosphate (dioctadecanoyl, n-C18:0)  (cytosol)
   Genes: MGNJPJKJ_01939

135. Phosphatidylglycerol phosphate phosphatase (n-C18:0) (__Ecoli_panGEMs__PGPP180)
   H2O + Phosphatidylglycerophosphate (dioctadecanoyl, n-C18:0) → Phosphatidylglycerol (dioctadecanoyl, n-C18:0) + phosphate  (cytosol)
   Genes: MGNJPJKJ_03624 or MGNJPJKJ_02509

136. Lysophospholipase L2 (acyltransferase, 2-acyl-glycerophosphoglycerol, n-C18:0) (__Ecoli_panGEMs__LPLIPAL2ATG180)
   2-Acyl-sn-glycero-3-phosphoglycerol (n-C18:0) + Phosphatidylglycerol (dioctadecanoyl, n-C18:0) → Acyl phosphatidylglycerol (n-C18:0) + sn-glycero-3-phosphoglycerol(1-)  (cytosol)
   Genes: MGNJPJKJ_04730

137. Lysophospholipase L2 (acyltransferase, 2-acyl-glycerophosphoethanolamine, n-C18:0) (__Ecoli_panGEMs__LPLIPAL2ATE180)
   2-octadecanoyl-sn-glycero-3-phosphoethanolamine + Phosphatidylglycerol (dioctadecanoyl, n-C18:0) → Acyl phosphatidylglycerol (n-C18:0) + glycerophosphatidylethanolamine  (cytosol)
   Genes: MGNJPJKJ_04730

138. CDP-diacylglycerol synthetase (n-C14:1) (__Ecoli_panGEMs__DASYN141)
   CTP(4-) + hydron + 1,2-ditetradec-7-enoyl-sn-glycerol 3-phosphate → CDP-1,2-ditetradec-7-enoylglycerol + diphosphate(3-)  (cytosol)
   Genes: MGNJPJKJ_03868

139. CDP-Diacylglycerol pyrophostatase (n-C14:1) (__Ecoli_panGEMs__CDAPPA141)
   CDP-1,2-ditetradec-7-enoylglycerol + H2O → cytidine 5'-monophosphate(2-) + 2 hydron + 1,2-ditetradec-7-enoyl-sn-glycerol 3-phosphate  (cytosol)
   Genes: MGNJPJKJ_04619

140. Phosphatidate phosphatase (n-C14:1) (__Ecoli_panGEMs__PAPA141)
   H2O + 1,2-ditetradec-7-enoyl-sn-glycerol 3-phosphate → 1,2-di-(7Z-tetradecenoyl)-sn-glycerol + phosphate  (cytosol)
   Genes: MGNJPJKJ_02509

141. Diacylglycerol kinase (n-C14:1) (__Ecoli_panGEMs__DAGK141)
   1,2-di-(7Z-tetradecenoyl)-sn-glycerol + ATP(4-) → ADP(3-) + hydron + 1,2-ditetradec-7-enoyl-sn-glycerol 3-phosphate  (cytosol)
   Genes: MGNJPJKJ_04485

142. Enoyl-[acyl-carrier-protein] reductase (NADH) (n-C18:0) (__Ecoli_panGEMs__EAR180x)
   hydron + NADH(2-) + Trans-octadec-2-enoyl-[acyl-carrier protein] → NAD(1-) + Octadecanoyl-ACP (n-C18:0ACP)  (cytosol)
   Genes: MGNJPJKJ_02498

143. Acyl-(acyl carrier protein):phosphate acyltransferase (C18:0) (__Ecoli_panGEMs__ACPPAT180)
   hydron + Octadecanoyl-ACP (n-C18:0ACP) + phosphate → Acyl carrier protein + Octadecanoyl-phosphate (n-C18:0)  (cytosol)
   Genes: MGNJPJKJ_02845 and MGNJPJKJ_02849

144. Acyl-phosphate:glycerol-3-phosphate acyltransferase (C18:0) (__Ecoli_panGEMs__APG3PAT180)
   sn-glycerol 3-phosphate(2-) + Octadecanoyl-phosphate (n-C18:0) → 1-stearoyl-sn-glycero-3-phosphate(2-) + hydron + phosphate  (cytosol)
   Genes: MGNJPJKJ_00650

145. Enoyl-[acyl-carrier-protein] reductase (NADPH) (n-C18:0) (__Ecoli_panGEMs__EAR180y)
   hydron + NADPH(4-) + Trans-octadec-2-enoyl-[acyl-carrier protein] → NADP(3-) + Octadecanoyl-ACP (n-C18:0ACP)  (cytosol)
   Genes: MGNJPJKJ_02498

146. 3-oxoacyl-[acyl-carrier-protein] reductase (n-C16:0) (__Ecoli_panGEMs__3OAR160)
   3-Oxohexadecanoyl-[acyl-carrier protein] + hydron + NADPH(4-) ⇌ R-3-hydroxypalmitoyl-[acyl-carrier protein] + NADP(3-)  (cytosol)
   Genes: MGNJPJKJ_02846

147. 3-hydroxyacyl-[acyl-carrier-protein] dehydratase (n-C16:0) (__Ecoli_panGEMs__3HAD160)
   R-3-hydroxypalmitoyl-[acyl-carrier protein] → H2O + Trans-Hexadec-2-enoyl-[acyl-carrier protein]  (cytosol)
   Genes: MGNJPJKJ_02968 or MGNJPJKJ_03863

148. Enoyl-[acyl-carrier-protein] reductase (NADPH) (n-C16:0) (__Ecoli_panGEMs__EAR160y)
   hydron + NADPH(4-) + Trans-Hexadec-2-enoyl-[acyl-carrier protein] → NADP(3-) + Palmitoyl-ACP (n-C16:0ACP)  (cytosol)
   Genes: MGNJPJKJ_02498

149. 3-oxoacyl-[acyl-carrier-protein] synthase (n-C18:0) (__Ecoli_panGEMs__3OAS180)
   hydron + Malonyl-[acyl-carrier protein] + Palmitoyl-ACP (n-C16:0ACP) → 3-Oxooctadecanoyl-[acyl-carrier protein] + Acyl carrier protein + CO2  (cytosol)
   Genes: MGNJPJKJ_02844 or MGNJPJKJ_01488

150. 3-oxoacyl-[acyl-carrier-protein] reductase (n-C18:0) (__Ecoli_panGEMs__3OAR180)
   3-Oxooctadecanoyl-[acyl-carrier protein] + hydron + NADPH(4-) ⇌ (R)-3-Hydroxyoctadecanoyl-[acyl-carrier protein] + NADP(3-)  (cytosol)
   Genes: MGNJPJKJ_02846

151. 3-hydroxyacyl-[acyl-carrier-protein] dehydratase (n-C18:0) (__Ecoli_panGEMs__3HAD180)
   (R)-3-Hydroxyoctadecanoyl-[acyl-carrier protein] → H2O + Trans-octadec-2-enoyl-[acyl-carrier protein]  (cytosol)
   Genes: MGNJPJKJ_02968 or MGNJPJKJ_03863

152. Biomass reaction (__Ecoli_panGEMs__BIOMASS_Ec_iML1515_core_75p37M)
   0.000223 (6R)-10-formyltetrahydrofolate(2-) [cytosol] + 2.6e-05 di-mu-sulfido-diiron(2+) [cytosol] + 0.000223 3-(all-trans-octaprenyl)benzene-1,2-diol [cytosol] + 0.00026 tetra-mu3-sulfido-tetrairon(2+) [cytosol] + 0.513689 L-alanine [cytosol] + 0.000223 (S)-S-adenosyl-L-methionine [cytosol] + 0.295792 L-argininium(1+) [cytosol] + 0.241055 L-asparagine [cytosol] + 0.241055 L-aspartate(1-) [cytosol] + 75.5522 ATP(4-) [cytosol] + 2e-06 biotinate [cytosol] + 0.005205 calcium(2+) [cytosol] + 0.005205 chloride [cytosol] + 0.000576 coenzyme A(4-) [cytosol] + 2.5e-05 cobalt(2+) [cytosol] + 0.133508 CTP(4-) [cytosol] + 0.000709 copper(2+) [cytosol] + 0.09158 L-cysteine zwitterion [cytosol] + 0.026166 dATP(4-) [cytosol] + 0.027017 dCTP(4-) [cytosol] + 0.027017 dGTP(4-) [cytosol] + 0.026166 dTTP(4-) [cytosol] + 0.000223 FAD [cytosol] + 0.006715 iron(2+) [cytosol] + 0.007808 iron(3+) [cytosol] + 0.26316 L-glutamine [cytosol] + 0.26316 L-glutamate(1-) [cytosol] + 0.612638 glycine [cytosol] + 0.215096 GTP(4-) [cytosol] + 70.0288 H2O [cytosol] + 0.094738 L-histidine zwitterion [cytosol] + 0.290529 L-isoleucine zwitterion [cytosol] + 0.195193 potassium(1+) [cytosol] + 0.019456 (KDO)2-lipid IVA(6-) [extracellular space] + 0.450531 L-leucine zwitterion [cytosol] + 0.343161 L-lysinium(1+) [cytosol] + 0.153686 L-methionine [cytosol] + 0.008675 magnesium(2+) [cytosol] + 0.000223 (6R)-5,10-methylenetetrahydrofolate(2-) [cytosol] + 0.000691 manganese(2+) [cytosol] + 7e-06 molybdate [cytosol] + 0.013894 Two disacharide linked murein units, pentapeptide crosslinked tetrapeptide (A2pm->D-ala) (middle of chain) [periplasm] + 0.001831 NAD(1-) [cytosol] + 0.000447 NADP(3-) [cytosol] + 0.013013 ammonium [cytosol] + 0.000323 nickel(2+) [cytosol] + 0.063814 1,2-dihexadecanoyl-sn-glycero-3-phosphoethanolamine zwitterion [periplasm] + 0.075214 Phosphatidylethanolamine (dihexadec-9enoyl, n-C16:1) [periplasm] + 0.185265 L-phenylalanine zwitterion [cytosol] + 0.000223 ferroheme b(2-) [cytosol] + 0.221055 L-proline [cytosol] + 0.000223 pyridoxal 5'-phosphate(2-) [cytosol] + 0.000223 riboflavin [cytosol] + 0.215792 L-serine [cytosol] + 0.000223 siroheme(8-) [cytosol] + 0.004338 sulfate [cytosol] + 9.8e-05 succinyl-CoA(5-) [cytosol] + 0.000223 (6S)-5,6,7,8-tetrahydrofolate(2-) [cytosol] + 0.000223 thiamine(1+) diphosphate(3-) [cytosol] + 0.253687 L-threonine zwitterion [cytosol] + 0.056843 L-tryptophan zwitterion [cytosol] + 0.137896 L-tyrosine [cytosol] + 5.5e-05 ditrans,polycis-undecaprenyl diphosphate(3-) [cytosol] + 0.144104 UTP(4-) [cytosol] + 0.423162 L-valine zwitterion [cytosol] + 0.000341 zinc(2+) [cytosol] → 75.3772 ADP(3-) [cytosol] + 75.3772 hydron [cytosol] + 75.3732 phosphate [cytosol] + 0.773903 diphosphate(3-) [cytosol]

153. Phosphatidylserine decarboxylase (n-C16:0) (__Ecoli_panGEMs__PSD160)
   hydron + Phosphatidylserine (dihexadecanoyl, n-C16:0) → CO2 + 1,2-dihexadecanoyl-sn-glycero-3-phosphoethanolamine zwitterion  (cytosol)
   Genes: MGNJPJKJ_04334

154. Phosphatidylserine decarboxylase (n-C16:1) (__Ecoli_panGEMs__PSD161)
   hydron + Phosphatidylserine (dihexadec-9-enoyl, n-C16:1) → CO2 + Phosphatidylethanolamine (dihexadec-9enoyl, n-C16:1)  (cytosol)
   Genes: MGNJPJKJ_04334

155. Cyclopropane fatty acid synthase (Phosphatidylethanolamine, n-C16:0) (__Ecoli_panGEMs__CFAS160E)
   2 (S)-S-adenosyl-L-methionine + Phosphatidylethanolamine (dihexadec-9enoyl, n-C16:1) → 2 S-adenosyl-L-homocysteine zwitterion + Cyclopropane phosphatidylethanolamine (dihexadec-9,10-cyclo-anoyl, n-C16:0 cyclo) + 2 hydron  (cytosol)
   Genes: MGNJPJKJ_02246

156. Phosphatidylserine decarboxylase (n-C18:0) (__Ecoli_panGEMs__PSD180)
   hydron + Phosphatidylserine (dioctadecanoyl, n-C18:0) → CO2 + 1,2-distearoylphosphatidylethanolamine zwitterion  (cytosol)
   Genes: MGNJPJKJ_04334

157. FAD reductase (__Ecoli_panGEMs__FADRx2)
   FAD + hydron + NADPH(4-) → FADH2(2-) + NADP(3-)  (cytosol)
   Genes: MGNJPJKJ_01077 and MGNJPJKJ_01078

158. Fe-enterobactin reduction (Fe(III)-unloading) (__Ecoli_panGEMs__FEENTERR1)
   FADH2(2-) + 2 Fe-enterobactin → 2 enterobactin + FAD + 2 iron(2+) + 2 hydron  (cytosol)

159. SUF [2Fe-2S] Synthesis (__Ecoli_panGEMs__S2FE2SS)
   ATP(4-) + FADH2(2-) + 2 iron(2+) + H2O + SufBCD scaffold complex + 2 SufSE with bound sulfur → ADP(3-) + FAD + 7 hydron + phosphate + SufBCD with bound [2Fe-2S] cluster + 2 SufSE sulfur acceptor complex  (cytosol)
   Genes: MGNJPJKJ_02227 and MGNJPJKJ_02224 and MGNJPJKJ_02226 and MGNJPJKJ_02225 and MGNJPJKJ_02228

160. SUF [2Fe-2S] Transfer (__Ecoli_panGEMs__S2FE2ST)
   4 hydron + SufBCD with bound [2Fe-2S] cluster → di-mu-sulfido-diiron(2+) + SufBCD scaffold complex  (cytosol)
   Genes: MGNJPJKJ_02225 and MGNJPJKJ_02226 and MGNJPJKJ_02223 and MGNJPJKJ_02224

161. Biotin synthase (__Ecoli_panGEMs__BTS5)
   di-mu-sulfido-diiron(2+) + (S)-S-adenosyl-L-methionine + (4R,5S)-dethiobiotin(1-) → [2Fe-1S] desulfurated iron-sulfur cluster + biotinate + 5'-deoxyadenosine + hydron + L-methionine  (cytosol)
   Genes: MGNJPJKJ_03287

162. SUF [2Fe-2S] regeneration (__Ecoli_panGEMs__S2FE2SR)
   [2Fe-1S] desulfurated iron-sulfur cluster + ATP(4-) + H2O + SufBCD scaffold complex + SufSE with bound sulfur → ADP(3-) + 5 hydron + phosphate + SufBCD with bound [2Fe-2S] cluster + SufSE sulfur acceptor complex  (cytosol)
   Genes: MGNJPJKJ_02227 and MGNJPJKJ_02228 and MGNJPJKJ_02225 and MGNJPJKJ_02226 and MGNJPJKJ_02224

163. SUF [2Fe-2S] Synthesis II (__Ecoli_panGEMs__S2FE2SS2)
   ATP(4-) + FADH2(2-) + 2 iron(2+) + H2O + SufBCD with bound [2Fe-2S] cluster + 2 SufSE with bound sulfur → ADP(3-) + FAD + 7 hydron + phosphate + SufBCD with two bound [2Fe-2S] clusters + 2 SufSE sulfur acceptor complex  (cytosol)
   Genes: MGNJPJKJ_02227 and MGNJPJKJ_02224 and MGNJPJKJ_02226 and MGNJPJKJ_02225 and MGNJPJKJ_02228

164. SUF [4Fe-4S] Reduction (__Ecoli_panGEMs__S4FE4SR)
   FADH2(2-) + 2 hydron + SufBCD with two bound [2Fe-2S] clusters → FAD + SufBCD with bound [4Fe-4S] cluster  (cytosol)
   Genes: MGNJPJKJ_02225 and MGNJPJKJ_02226 and MGNJPJKJ_02224

165. SUF [4Fe-4S] Transfer (__Ecoli_panGEMs__S4FE4ST)
   4 hydron + SufBCD with bound [4Fe-4S] cluster → tetra-mu3-sulfido-tetrairon(2+) + SufBCD scaffold complex  (cytosol)
   Genes: MGNJPJKJ_02225 and MGNJPJKJ_02226 and MGNJPJKJ_02223 and MGNJPJKJ_02224

166. Lipoate synthase (__Ecoli_panGEMs__LIPOS)
   tetra-mu3-sulfido-tetrairon(2+) + 2 (S)-S-adenosyl-L-methionine + hydron + NAD(1-) + Octanoate (protein bound) → di-mu-sulfido-diiron(2+) + 2 5'-deoxyadenosine + 2 iron(2+) + Lipoate (protein bound) + 2 L-methionine + NADH(2-)  (cytosol)
   Genes: MGNJPJKJ_03435

167. ISC [2Fe-2S] Synthesis (__Ecoli_panGEMs__I2FE2SS)
   FADH2(2-) + 2 iron(2+) + 2 IscS with bound sulfur + IscU scaffold protein → FAD + 6 hydron + 2 IscS sulfur acceptor protein + IscU with bound [2Fe-2S] cluster  (cytosol)
   Genes: MGNJPJKJ_01266 and MGNJPJKJ_01267

168. ISC Cysteine desulfuration (__Ecoli_panGEMs__ICYSDS)
   L-cysteine zwitterion + IscS sulfur acceptor protein → L-alanine + IscS with bound sulfur  (cytosol)
   Genes: MGNJPJKJ_01266

169. MoaD sulfuration (nadh, assumed) (__Ecoli_panGEMs__MOADSUx)
   IscS with bound sulfur + MoaD Protein with bound AMP + NADH(2-) → adenosine 5'-monophosphate(2-) + IscS sulfur acceptor protein + MoaD Protein with thiocarboxylate + NAD(1-)  (cytosol)
   Genes: MGNJPJKJ_03278 and MGNJPJKJ_01266

170. Molybdopterin synthase (__Ecoli_panGEMs__MPTS)
   Cyclic pyranopterin monophosphate + copper(2+) + 2 MoaD Protein with thiocarboxylate → 5 hydron + 2 MoaD Protein with carboxylate + Molybdopterin  (cytosol)
   Genes: MGNJPJKJ_03277 and MGNJPJKJ_03278

171. Molybdopterin synthase sulfurylase (__Ecoli_panGEMs__MPTSS)
   ATP(4-) + hydron + MoaD Protein with carboxylate → MoaD Protein with bound AMP + diphosphate(3-)  (cytosol)
   Genes: MGNJPJKJ_03237

172. Molybdopterin adenylyltransferase (__Ecoli_panGEMs__MPTAT)
   ATP(4-) + hydron + Molybdopterin → Adenylated molybdopterin + diphosphate(3-)  (cytosol)
   Genes: MGNJPJKJ_04045

173. Bis-molybdenum cofactor synthase (__Ecoli_panGEMs__BMOCOS)
   Molybdenum cofactor + Adenylated molybdopterin → adenosine 5'-monophosphate(2-) + Bis-molybdenum cofactor + copper(2+)  (cytosol)
   Genes: MGNJPJKJ_03236

174. Bis-molybdopterin guanine dinucleotide synthase (single GDP) (__Ecoli_panGEMs__BMOGDS1)
   Bis-molybdenum cofactor + GTP(4-) + hydron → Bis-molybdopterin mono-guanine dinucleotide + diphosphate(3-)  (cytosol)
   Genes: MGNJPJKJ_04681 or (MGNJPJKJ_04681 and MGNJPJKJ_04682)

175. Bis-molybdopterin guanine dinucleotide synthase (__Ecoli_panGEMs__BMOGDS2)
   Bis-molybdopterin mono-guanine dinucleotide + GTP(4-) + hydron → Bis-molybdopterin guanine dinucleotide + diphosphate(3-)  (cytosol)
   Genes: (MGNJPJKJ_04681 and MGNJPJKJ_04682) or MGNJPJKJ_04681

176. Tungsten bispterin cofactor synthase (__Ecoli_panGEMs__BWCOS)
   Adenylated molybdopterin + Tungsten binding cofactor → adenosine 5'-monophosphate(2-) + Tungsten bispterin cofactor + copper(2+)  (cytosol)
   Genes: MGNJPJKJ_03236

177. Tungsten bispterin guanine dinucleotide synthase (single GDP) (__Ecoli_panGEMs__BWCOGDS1)
   Tungsten bispterin cofactor + GTP(4-) + hydron → Tungsten bispterin cofactor mono-guanine dinucleotide + diphosphate(3-)  (cytosol)
   Genes: (MGNJPJKJ_04681 and MGNJPJKJ_04682) or MGNJPJKJ_04681

178. Tungsten bispterin guanine dinucleotide synthase (__Ecoli_panGEMs__BWCOGDS2)
   Tungsten bispterin cofactor mono-guanine dinucleotide + GTP(4-) + hydron → Tungsten bispterin cofactor guanine dinucleotide + diphosphate(3-)  (cytosol)
   Genes: (MGNJPJKJ_04681 and MGNJPJKJ_04682) or MGNJPJKJ_04681

179. Tungsten pterin cofactor synthase (__Ecoli_panGEMs__WCOS)
   2 hydron + Adenylated molybdopterin + tungstate → adenosine 5'-monophosphate(2-) + copper(2+) + H2O + Tungsten binding cofactor  (cytosol)
   Genes: MGNJPJKJ_03236

180. Molybdenum cofactor synthase (__Ecoli_panGEMs__MOCOS)
   2 hydron + molybdate + Adenylated molybdopterin → adenosine 5'-monophosphate(2-) + copper(2+) + H2O + Molybdenum cofactor  (cytosol)
   Genes: MGNJPJKJ_03236

181. Molybdopterin guanine dinucleotide synthase (__Ecoli_panGEMs__MOGDS)
   GTP(4-) + hydron + Molybdenum cofactor → Molybdopterin guanine dinucleotide + diphosphate(3-)  (cytosol)
   Genes: (MGNJPJKJ_04681 and MGNJPJKJ_04682) or MGNJPJKJ_04681

182. Molybdopterin cytidine dinucleotide synthase (__Ecoli_panGEMs__MOCDS)
   CTP(4-) + hydron + Molybdenum cofactor → Molybdopterin cytosine dinucleotide + diphosphate(3-)  (cytosol)
   Genes: MGNJPJKJ_00944

183. Enoyl-[acyl-carrier-protein] reductase (NADH) (n-C14:0) (__Ecoli_panGEMs__EAR140x)
   hydron + NADH(2-) + Trans-Tetradec-2-enoyl-[acyl-carrier protein] → Myristoyl-ACP (n-C14:0ACP) + NAD(1-)  (cytosol)
   Genes: MGNJPJKJ_02498

184. Endotoxin Synthesis (myristoyl transferase) (__Ecoli_panGEMs__EDTXS4)
   KDO(2)-lipid IV(A) with palmitoleoyl + Myristoyl-ACP (n-C14:0ACP) → Acyl carrier protein + Cold adapted KDO(2)-lipid (A)  (cytosol)
   Genes: MGNJPJKJ_02058

185. Glycerol-3-phosphate acyltransferase (C14:0) (__Ecoli_panGEMs__G3PAT140)
   sn-glycerol 3-phosphate(2-) + Myristoyl-ACP (n-C14:0ACP) → 1-tetradecanoyl-sn-glycerol 3-phosphate + Acyl carrier protein  (cytosol)
   Genes: MGNJPJKJ_02845 and MGNJPJKJ_04486

186. 1-tetradecanoyl-sn-glycerol 3-phosphate O-acyltransferase (n-C14:0) (__Ecoli_panGEMs__AGPAT140)
   1-tetradecanoyl-sn-glycerol 3-phosphate + Myristoyl-ACP (n-C14:0ACP) → Acyl carrier protein + 1,2-dimyrsitoylphosphatidate(2-)  (cytosol)
   Genes: MGNJPJKJ_00700

187. 3-oxoacyl-[acyl-carrier-protein] synthase (n-C16:0) (__Ecoli_panGEMs__3OAS160)
   hydron + Malonyl-[acyl-carrier protein] + Myristoyl-ACP (n-C14:0ACP) → 3-Oxohexadecanoyl-[acyl-carrier protein] + Acyl carrier protein + CO2  (cytosol)
   Genes: MGNJPJKJ_01488 or MGNJPJKJ_02844

188. Fatty-acyl-ACP hydrolase (__Ecoli_panGEMs__FA140ACPHi)
   H2O + Myristoyl-ACP (n-C14:0ACP) → Acyl carrier protein + hydron + tetradecanoate  (cytosol)
   Genes: MGNJPJKJ_03638

189. Enoyl-[acyl-carrier-protein] reductase (NADPH) (n-C16:1) (__Ecoli_panGEMs__EAR161y)
   hydron + NADPH(4-) + Trans-3-cis-9-palmitoleoyl-[acyl-carrier protein] → Cis-hexadec-9-enoyl-[acyl-carrier protein] (n-C16:1) + NADP(3-)  (cytosol)
   Genes: MGNJPJKJ_02498

190. Glycerol-3-phosphate acyltransferase (C16:1) (__Ecoli_panGEMs__G3PAT161)
   sn-glycerol 3-phosphate(2-) + Cis-hexadec-9-enoyl-[acyl-carrier protein] (n-C16:1) → 1-hexadec-9-enoyl-sn-glycerol 3-phosphate + Acyl carrier protein  (cytosol)
   Genes: MGNJPJKJ_02845 and MGNJPJKJ_04486

191. 1-hexadec-7-enoyl-sn-glycerol 3-phosphate O-acyltransferase (n-C16:1) (__Ecoli_panGEMs__AGPAT161)
   1-hexadec-9-enoyl-sn-glycerol 3-phosphate + Cis-hexadec-9-enoyl-[acyl-carrier protein] (n-C16:1) → Acyl carrier protein + 1,2-dihexadec-9-enoyl-sn-glycerol 3-phosphate  (cytosol)
   Genes: MGNJPJKJ_00700

192. Fatty-acyl-ACP hydrolase (__Ecoli_panGEMs__FA161ACPHi)
   H2O + Cis-hexadec-9-enoyl-[acyl-carrier protein] (n-C16:1) → Acyl carrier protein + hydron + palmitoleate  (cytosol)
   Genes: MGNJPJKJ_03638

193. 3-oxoacyl-[acyl-carrier-protein] synthase (n-C14:0) (__Ecoli_panGEMs__3OAS140)
   Dodecanoyl-ACP (n-C12:0ACP) + hydron + Malonyl-[acyl-carrier protein] → 3-Oxotetradecanoyl-[acyl-carrier protein] + Acyl carrier protein + CO2  (cytosol)
   Genes: MGNJPJKJ_01488 or MGNJPJKJ_02844

194. Enoyl-[acyl-carrier-protein] reductase (NADPH) (n-C10:0) (__Ecoli_panGEMs__EAR100y)
   hydron + NADPH(4-) + Trans-Dec-2-enoyl-[acyl-carrier protein] → Decanoyl-ACP (n-C10:0ACP) + NADP(3-)  (cytosol)
   Genes: MGNJPJKJ_02498

195. Fatty-acyl-ACP hydrolase (__Ecoli_panGEMs__FA100ACPHi)
   Decanoyl-ACP (n-C10:0ACP) + H2O → Acyl carrier protein + decanoate + hydron  (cytosol)
   Genes: MGNJPJKJ_03638

196. Enoyl-[acyl-carrier-protein] reductase (NADH) (n-C12:1) (__Ecoli_panGEMs__EAR121x)
   hydron + NADH(2-) + Trans-3-cis-5-dodecenoyl-[acyl-carrier protein] → Cis-dodec-5-enoyl-[acyl-carrier protein] (n-C12:1) + NAD(1-)  (cytosol)
   Genes: MGNJPJKJ_02498

197. Sirohydrochlorin dehydrogenase (NAD) (__Ecoli_panGEMs__SHCHD2)
   precorrin-2(7-) + NAD(1-) → hydron + NADH(2-) + Sirohydrochlorin  (cytosol)
   Genes: MGNJPJKJ_00349

198. Phosphatidylserine decarboxylase (n-C14:1) (__Ecoli_panGEMs__PSD141)
   hydron + Phosphatidylserine (ditetradec-7-enoyl, n-C14:1) → CO2 + Phosphatidylethanolamine (ditetradec-7-enoyl, n-C14:1)  (cytosol)
   Genes: MGNJPJKJ_04334

199. Enoyl-[acyl-carrier-protein] reductase (NADH) (n-C10:0) (__Ecoli_panGEMs__EAR100x)
   hydron + NADH(2-) + Trans-Dec-2-enoyl-[acyl-carrier protein] → Decanoyl-ACP (n-C10:0ACP) + NAD(1-)  (cytosol)
   Genes: MGNJPJKJ_02498

200. 4-amino-2-methyl-5-phosphomethylpyrimidine synthetase (__Ecoli_panGEMs__AMPMS2)
   5-amino-1-(5-phospho-D-ribosyl)imidazole + H2O + NAD(1-) → 4-amino-2-methyl-5-phosphonatooxymethylpyrimidine(2-) + 2 formate + 3 hydron + NADH(2-)  (cytosol)
   Genes: MGNJPJKJ_04540

201. Enoyl-[acyl-carrier-protein] reductase (NADH) (n-C12:0) (__Ecoli_panGEMs__EAR120x)
   hydron + NADH(2-) + Trans-Dodec-2-enoyl-[acyl-carrier protein] → Dodecanoyl-ACP (n-C12:0ACP) + NAD(1-)  (cytosol)
   Genes: MGNJPJKJ_02498

202. Glycerol-3-phosphate acyltransferase (C12:0) (__Ecoli_panGEMs__G3PAT120)
   Dodecanoyl-ACP (n-C12:0ACP) + sn-glycerol 3-phosphate(2-) → 1-lauroyl-sn-glycerol 3-phosphate(2-) + Acyl carrier protein  (cytosol)
   Genes: MGNJPJKJ_02845 and MGNJPJKJ_04486

203. Fatty-acyl-ACP hydrolase (__Ecoli_panGEMs__FA120ACPHi)
   Dodecanoyl-ACP (n-C12:0ACP) + H2O → Acyl carrier protein + dodecanoate + hydron  (cytosol)
   Genes: MGNJPJKJ_03638

204. 2-acyl-glycerophospho-ethanolamine acyltransferase (n-C12:0) (__Ecoli_panGEMs__2AGPEAT120)
   2-Acyl-sn-glycero-3-phosphoethanolamine (n-C12:0) + ATP(4-) + dodecanoate → adenosine 5'-monophosphate(2-) + Phosphatidylethanolamine (didodecanoyl, n-C12:0) + diphosphate(3-)  (cytosol)
   Genes: MGNJPJKJ_00967

205. 2-acyl-glycerophospho-glycerol acyltransferase (n-C12:0) (__Ecoli_panGEMs__2AGPGAT120)
   2-Acyl-sn-glycero-3-phosphoglycerol (n-C12:0) + ATP(4-) + dodecanoate → adenosine 5'-monophosphate(2-) + Phosphatidylglycerol (didodecanoyl, n-C12:0) + diphosphate(3-)  (cytosol)
   Genes: MGNJPJKJ_00967

206. Enoyl-[acyl-carrier-protein] reductase (NADH) (n-C16:0) (__Ecoli_panGEMs__EAR160x)
   hydron + NADH(2-) + Trans-Hexadec-2-enoyl-[acyl-carrier protein] → NAD(1-) + Palmitoyl-ACP (n-C16:0ACP)  (cytosol)
   Genes: MGNJPJKJ_02498

207. Fatty-acyl-ACP hydrolase (__Ecoli_panGEMs__FA160ACPHi)
   H2O + Palmitoyl-ACP (n-C16:0ACP) → Acyl carrier protein + hydron + hexadecanoate  (cytosol)
   Genes: MGNJPJKJ_03638

208. Enoyl-[acyl-carrier-protein] reductase (NADPH) (n-C14:0) (__Ecoli_panGEMs__EAR140y)
   hydron + NADPH(4-) + Trans-Tetradec-2-enoyl-[acyl-carrier protein] → Myristoyl-ACP (n-C14:0ACP) + NADP(3-)  (cytosol)
   Genes: MGNJPJKJ_02498

209. Acyl-(acyl carrier protein):phosphate acyltransferase (C14:0) (__Ecoli_panGEMs__ACPPAT140)
   hydron + Myristoyl-ACP (n-C14:0ACP) + phosphate → Acyl carrier protein + Tetradecanoyl-phosphate (n-C14:0)  (cytosol)
   Genes: MGNJPJKJ_02845 and MGNJPJKJ_02849

210. Acyl-phosphate:glycerol-3-phosphate acyltransferase (C14:0) (__Ecoli_panGEMs__APG3PAT140)
   sn-glycerol 3-phosphate(2-) + Tetradecanoyl-phosphate (n-C14:0) → 1-tetradecanoyl-sn-glycerol 3-phosphate + hydron + phosphate  (cytosol)
   Genes: MGNJPJKJ_00650

211. Phosphatidylserine decarboxylase (n-C12:0) (__Ecoli_panGEMs__PSD120)
   hydron + Phosphatidylserine (didodecanoyl, n-C12:0) → CO2 + Phosphatidylethanolamine (didodecanoyl, n-C12:0)  (cytosol)
   Genes: MGNJPJKJ_04334

212. Enoyl-[acyl-carrier-protein] reductase (NADH) (n-C4:0) (__Ecoli_panGEMs__EAR40x)
   But-2-enoyl-[acyl-carrier protein] + hydron + NADH(2-) → Butyryl-ACP (n-C4:0ACP) + NAD(1-)  (cytosol)
   Genes: MGNJPJKJ_02498

213. glyceraldehyde-3-phosphate dehydrogenase (GAPD:2)
   glyceraldehyde 3-phosphate(2-) + NAD(1-) + phosphate ⇌ 3-phosphonato-D-glyceroyl phosphate(4-) + hydron + NADH(2-)  (cytosol)
   Genes: MGNJPJKJ_02426

214. Phosphatidylserine decarboxylase (n-C18:1) (__Ecoli_panGEMs__PSD181)
   hydron + Phosphatidylserine (dioctadec-11-enoyl, n-C18:1) → CO2 + Phosphatidylethanolamine (dioctadec-11-enoyl, n-C18:1)  (cytosol)
   Genes: MGNJPJKJ_04334

215. Cyclopropane fatty acid synthase (Phosphatidylethanolamine, n-C18:0) (__Ecoli_panGEMs__CFAS180E)
   2 (S)-S-adenosyl-L-methionine + Phosphatidylethanolamine (dioctadec-11-enoyl, n-C18:1) → 2 S-adenosyl-L-homocysteine zwitterion + Cyclopropane phosphatidylethanolamine (dioctadec-11,12-cyclo-anoyl, n-C18:0 cyclo) + 2 hydron  (cytosol)
   Genes: MGNJPJKJ_02246

216. Enoyl-[acyl-carrier-protein] reductase (NADH) (n-C6:0) (__Ecoli_panGEMs__EAR60x)
   hydron + NADH(2-) + Trans-Hex-2-enoyl-[acyl-carrier protein] → Hexanoyl-ACP (n-C6:0ACP) + NAD(1-)  (cytosol)
   Genes: MGNJPJKJ_02498

217. 2-dehydro-3-deoxy-D-gluconate:NAD+ 5-oxidoreductase (__Ecoli_panGEMs__R01542)
   2-dehydro-3-deoxy-D-gluconate + NAD(1-) → Ecoli_panGEMs__C04349 + hydron + NADH(2-)  (cytosol)
   Genes: MGNJPJKJ_03490 and MGNJPJKJ_04279

218. Enoyl-[acyl-carrier-protein] reductase (NADH) (n-C8:0) (__Ecoli_panGEMs__EAR80x)
   hydron + NADH(2-) + Trans-Oct-2-enoyl-[acyl-carrier protein] → NAD(1-) + Octanoyl-ACP (n-C8:0ACP)  (cytosol)
   Genes: MGNJPJKJ_02498

219. Lipoyl(octanoyl) transferase (__Ecoli_panGEMs__LIPOCT)
   hydron + Octanoyl-ACP (n-C8:0ACP) → Acyl carrier protein + Octanoate (protein bound)  (cytosol)
   Genes: MGNJPJKJ_03433

220. Gamma-hydroxybutyrate dehydrogenase (NADH) (__Ecoli_panGEMs__GHBDHx)
   hydron + NADH(2-) + 4-oxobutanoate ⇌ Gamma-hydroxybutyrate + NAD(1-)  (cytosol)
   Genes: GAP

221. NADH peroxidase (NADHPO), EC 1.11.1.1
   hydrogen peroxide + hydron + NADH(2-) → 2 H2O + NAD(1-)  (cytosol)
   Genes: MGNJPJKJ_03454 and MGNJPJKJ_03455

222. Pyruvate synthase (__Ecoli_panGEMs__POR5)
   coenzyme A(4-) + 2 Flavodoxin semi oxidized + pyruvate ⇌ acetyl-CoA(4-) + CO2 + 2 Flavodoxin reduced + hydron  (cytosol)
   Genes: (MGNJPJKJ_02441 and MGNJPJKJ_03375) or (MGNJPJKJ_02441 and MGNJPJKJ_00926)

223. 2C-methyl-D-erythritol 2,4 cyclodiphosphate dehydratase (__Ecoli_panGEMs__MECDPDH5)
   2-C-methyl-D-erythritol 2,4-cyclic diphosphate(2-) + 2 Flavodoxin reduced + hydron → 2 Flavodoxin semi oxidized + (2E)-4-hydroxy-3-methylbut-2-enyl diphosphate(3-) + H2O  (cytosol)
   Genes: (MGNJPJKJ_01281 and MGNJPJKJ_00926) or (MGNJPJKJ_01281 and MGNJPJKJ_03375)

224. Flavodoxin reductase (NADPH) (__Ecoli_panGEMs__FLDR2)
   2 Flavodoxin semi oxidized + NADPH(4-) → 2 Flavodoxin reduced + hydron + NADP(3-)  (cytosol)
   Genes: (MGNJPJKJ_04613 and MGNJPJKJ_00926) or (MGNJPJKJ_04613 and MGNJPJKJ_03375)

225. Ribonucleoside-triphosphate reductase (ATP) (flavodoxin) (__Ecoli_panGEMs__RNTR1c2)
   ATP(4-) + 2 Flavodoxin reduced + 2 hydron → dATP(4-) + 2 Flavodoxin semi oxidized + H2O  (cytosol)
   Genes: (MGNJPJKJ_04613 and MGNJPJKJ_03375 and MGNJPJKJ_04248 and MGNJPJKJ_04249) or (MGNJPJKJ_04613 and MGNJPJKJ_00926 and MGNJPJKJ_04248 and MGNJPJKJ_04249) or (MGNJPJKJ_03375 and MGNJPJKJ_04248) or (MGNJPJKJ_00926 and MGNJPJKJ_04248)

226. Ribonucleoside-triphosphate reductase (GTP) (flavodoxin) (__Ecoli_panGEMs__RNTR2c2)
   2 Flavodoxin reduced + GTP(4-) + 2 hydron → dGTP(4-) + 2 Flavodoxin semi oxidized + H2O  (cytosol)
   Genes: (MGNJPJKJ_04613 and MGNJPJKJ_00926 and MGNJPJKJ_04248 and MGNJPJKJ_04249) or (MGNJPJKJ_00926 and MGNJPJKJ_04248) or (MGNJPJKJ_04613 and MGNJPJKJ_03375 and MGNJPJKJ_04248 and MGNJPJKJ_04249) or (MGNJPJKJ_03375 and MGNJPJKJ_04248)